Pathway: Benzoate degradation - Acinetobacter baumannii TYTH-1
KEGG pathway abh00362
Organism: Acinetobacter baumannii TYTH-1 (Prokaryotes > Bacteria > other Gammaproteobacteria > Acinetobacter)
The steps and any description are KEGG's general ones. This genome's genes are matched to them by orthology.
Class: Metabolism > Xenobiotics biodegradation and metabolism

Catechol ortho-cleavage, catechol => 3-oxoadipate (module M00568, complete in this genome):
(1) Catechol => cis,cis-Muconate. Catechol + Oxygen <=> cis,cis-Muconate (R00817, EC 1.13.11.1). Catalysed by catechol 1,2-dioxygenase: M3Q_2306.
(2) cis,cis-Muconate <=> (S)-5-Oxo-2,5-dihydrofuran-2-acetate (R06989, EC 5.5.1.1). Catalysed by muconate cycloisomerase: M3Q_2304.
(3) (S)-5-Oxo-2,5-dihydrofuran-2-acetate <=> 2-Oxo-2,3-dihydrofuran-5-acetate (R06990, EC 5.3.3.4). Catalysed by muconolactone D-isomerase: M3Q_2305.
(4) 2-Oxo-2,3-dihydrofuran-5-acetate => 3-Oxoadipate. 2-Oxo-2,3-dihydrofuran-5-acetate + H2O <=> 3-Oxoadipate (R02991, EC 3.1.1.24). Catalysed by 3-oxoadipate enol-lactonase: M3Q_2310, M3Q_2346.

Further reactions:
Cyclohexane-1-carboxylate => trans-4-Hydroxycyclohexanecarboxylate. Cyclohexane-1-carboxylate + 2 Reduced ferredoxin + Oxygen + 2 H+ <=> trans-4-Hydroxycyclohexanecarboxylate + 2 Oxidized ferredoxin + H2O (R13327, EC 1.14.15.40). Catalysed by 3-phenylpropionate/trans-cinnamate dioxygenase ferredoxin reductase component: M3Q_1249; ferredoxin, 2Fe-2S: M3Q_2006.
3-Oxoadipate => 3-Oxoadipyl-CoA. Succinyl-CoA + 3-Oxoadipate <=> Succinate + 3-Oxoadipyl-CoA (R02990, EC 2.8.3.6). Catalysed by 3-oxoadipate CoA-transferase, alpha subunit: M3Q_1754, M3Q_2307, M3Q_2350; 3-oxoadipate CoA-transferase, beta subunit: M3Q_1755, M3Q_2308, M3Q_2349.
3-Oxoadipyl-CoA => Succinyl-CoA + Acetyl-CoA. Succinyl-CoA + Acetyl-CoA <=> CoA + 3-Oxoadipyl-CoA (R00829, EC 2.3.1.16, 2.3.1.174). Catalysed by acetyl-CoA acyltransferase: M3Q_565; 3-oxoadipyl-CoA thiolase: M3Q_1705, M3Q_2309, M3Q_2348.
3,4-Dihydroxybenzoate => 3-Carboxy-cis,cis-muconate. 3,4-Dihydroxybenzoate + Oxygen <=> 3-Carboxy-cis,cis-muconate (R01631, EC 1.13.11.3). Catalysed by protocatechuate 3,4-dioxygenase, alpha subunit: M3Q_2342; protocatechuate 3,4-dioxygenase, beta subunit: M3Q_2343.
3-Carboxy-cis,cis-muconate => 2-Carboxy-2,5-dihydro-5-oxofuran-2-acetate. 2-Carboxy-2,5-dihydro-5-oxofuran-2-acetate <=> 3-Carboxy-cis,cis-muconate (R03307, EC 5.5.1.2). Catalysed by 3-carboxy-cis,cis-muconate cycloisomerase: M3Q_2347.
2-Carboxy-2,5-dihydro-5-oxofuran-2-acetate <=> 2-Oxo-2,3-dihydrofuran-5-acetate. 2-Carboxy-2,5-dihydro-5-oxofuran-2-acetate <=> 2-Oxo-2,3-dihydrofuran-5-acetate + CO2 (R03470, EC 4.1.1.44). Catalysed by 4-carboxymuconolactone decarboxylase: M3Q_1728, M3Q_2229, M3Q_2344, M3Q_2800.
4-Hydroxybenzoate <=> 3,4-Dihydroxybenzoate. 4-Hydroxybenzoate + Oxygen + NADPH + H+ <=> 3,4-Dihydroxybenzoate + NADP+ + H2O (R01298, EC 1.14.13.2). Catalysed by p-hydroxybenzoate 3-monooxygenase: M3Q_1732.
3-Hydroxypimeloyl-CoA => 3-Oxopimeloyl-CoA. 3-Hydroxypimeloyl-CoA + NAD+ <=> 3-Oxopimeloyl-CoA + NADH + H+ (R05305, EC 1.1.1.35). Catalysed by 3-hydroxyacyl-CoA dehydrogenase / enoyl-CoA hydratase / 3-hydroxybutyryl-CoA epimerase: M3Q_3339; 3-hydroxyacyl-CoA dehydrogenase / enoyl-CoA hydratase / 3-hydroxybutyryl-CoA epimerase / enoyl-CoA isomerase: M3Q_566.
3-Oxopimeloyl-CoA => Glutaryl-CoA. 3-Oxopimeloyl-CoA + CoA <=> Glutaryl-CoA + Acetyl-CoA (R05586, EC 2.3.1.16). Catalysed by acetyl-CoA acyltransferase: M3Q_565.
Glutaryl-CoA => Crotonoyl-CoA. Glutaryl-CoA + Electron-transferring flavoprotein <=> Crotonoyl-CoA + Reduced electron-transferring flavoprotein + CO2 (R02488, EC 1.3.8.6). Catalysed by glutaryl-CoA dehydrogenase: M3Q_907.
Crotonoyl-CoA => (S)-3-Hydroxybutanoyl-CoA. (S)-3-Hydroxybutanoyl-CoA <=> Crotonoyl-CoA + H2O (R03026, EC 4.2.1.17). Catalysed by enoyl-CoA hydratase: M3Q_1702, M3Q_1751, M3Q_339; 3-hydroxyacyl-CoA dehydrogenase / enoyl-CoA hydratase / 3-hydroxybutyryl-CoA epimerase: M3Q_3339; 3-hydroxyacyl-CoA dehydrogenase / enoyl-CoA hydratase / 3-hydroxybutyryl-CoA epimerase / enoyl-CoA isomerase: M3Q_566.
(S)-3-Hydroxybutanoyl-CoA => Acetoacetyl-CoA. (S)-3-Hydroxybutanoyl-CoA + NADP+ <=> Acetoacetyl-CoA + NADPH + H+ (R01976, EC 1.1.1.157). Catalysed by 3-hydroxybutyryl-CoA dehydrogenase: M3Q_1704, M3Q_1749.
Acetoacetyl-CoA => Acetyl-CoA. 2 Acetyl-CoA <=> CoA + Acetoacetyl-CoA (R00238, EC 2.3.1.16, 2.3.1.9). Catalysed by acetyl-CoA C-acetyltransferase: M3Q_2118, M3Q_2505, M3Q_3329, M3Q_3338; acetyl-CoA acyltransferase: M3Q_565.
Benzoate => (1R,6S)-1,6-Dihydroxycyclohexa-2,4-diene-1-carboxylate. Benzoate + NADH + H+ + Oxygen <=> (1R,6S)-1,6-Dihydroxycyclohexa-2,4-diene-1-carboxylate + NAD+ (R05621, EC 1.14.12.10). Catalysed by benzoate/toluate 1,2-dioxygenase subunit alpha: M3Q_1571; benzoate/toluate 1,2-dioxygenase subunit beta: M3Q_1570; benzoate/toluate 1,2-dioxygenase reductase component: M3Q_1569.
(1R,6S)-1,6-Dihydroxycyclohexa-2,4-diene-1-carboxylate => Catechol. (1R,6S)-1,6-Dihydroxycyclohexa-2,4-diene-1-carboxylate + NAD+ <=> Catechol + NADH + CO2 + H+ (R00813, EC 1.3.1.25). Catalysed by dihydroxycyclohexadiene carboxylate dehydrogenase: M3Q_1568.
Benzoate => (1R,6S)-1,6-Dihydroxycyclohexa-2,4-diene-1-carboxylate. Benzoate + NADPH + H+ + Oxygen <=> (1R,6S)-1,6-Dihydroxycyclohexa-2,4-diene-1-carboxylate + NADP+ (R05622, EC 1.14.12.10). Catalysed by benzoate/toluate 1,2-dioxygenase subunit alpha: M3Q_1571; benzoate/toluate 1,2-dioxygenase subunit beta: M3Q_1570; benzoate/toluate 1,2-dioxygenase reductase component: M3Q_1569.

Modules complete in this genome:
Benzoate degradation, benzoate => catechol / methylbenzoate => methylcatechol (M00551)
Catechol ortho-cleavage, catechol => 3-oxoadipate (M00568)
